# Tyrosine Biosynthesis (PW327468)

Organism: Prevotella oralis ATCC 33269
Category: Metabolic
Propagated by homology from PW000806

## Description
Tyrosine is one of the amino acid used in protein synthesis. The tyrosine biosynthesis pathways is connected with the chorismate biosynthesis pathway. Chorismate biosynthesis produce the chorismate, which can further be converted to prephenate by T-protein. Combined with cofactor, NAD, prephenate has been further converted to 4-Hydroxyphenylpyruvic acid by T-protein with generated NADH and carbon dioxide. Tyrosine aminotransferase catalyzes 4-Hydroxyphenylpyruvic acid to tyrosine, and also converts glutamic acid to oxoglutaric acid. Tyrosine will be further catalyzed into various molecules such as 2-iminoacetate, p-Cresol, 5'Deoxyadenosine and L-Methionine; or it will be exported from cell via the lysine exporter.